Gut microbiome atlas model msp_0046: Fatty acid biosynthesis
Organism: Bacteroides uniformis (metagenomic species pangenome msp_0046)
46 reactions.
The model file names no subsystems; reactions are grouped by the subsystem or pathway that their identifiers have in BiGG, VMH, KEGG or MetaCyc, so a group may be only a fragment of its pathway.

1. Acetyl-CoA:carbon-dioxide ligase (ADP-forming) (rxn00533), EC 6.4.1.2
   ATP + Acetyl-CoA + H2CO3 <=> ADP + Phosphate + H+ + Malonyl-CoA  (cytosol)

2. malonyl-ACP:[acyl-carrier-protein] transferase (rxn05465), EC 2.3.1.0, 2.3.1.39, 2.3.1.85, 2.3.1.86
   Malonyl-CoA + ACP <=> CoA + Malonyl-acyl-carrierprotein-  (cytosol)

3. Octanoyl-[acyl-carrier protein]:malonyl-[acyl-carrier-protein] (rxn05343), EC 2.3.1.41, 2.3.1.85, 2.3.1.86, 2.3.1.179, 2.3.1.180
   H+ + Octanoyl-ACP + Malonyl-acyl-carrierprotein- => CO2 + 3-oxodecanoyl-acp + ACP  (cytosol)

4. (3R)-3-Hydroxydecanoyl-[acyl-carrier-protein]:NADP+ oxidoreductase (rxn05338), EC 1.1.1.100, 2.3.1.85, 2.3.1.86
   NADPH + H+ + 3-oxodecanoyl-acp => NADP + (R)-3-Hydroxydecanoyl-[acyl-carrier protein]  (cytosol)

5. (3R)-3-Hydroxybutanoyl-[acyl-carrier-protein] hydro-lyase (rxn05333), EC 2.3.1.85, 2.3.1.86, 4.2.1.58, 4.2.1.60, 4.2.1.61
   (R)-3-Hydroxydecanoyl-[acyl-carrier protein] <=> H2O + (2E)-Decenoyl-[acp]  (cytosol)

6. Decanoyl-[acyl-carrier protein]:malonyl-CoA (rxn05327), EC 1.3.1.9, 2.3.1.86
   NADH + H+ + (2E)-Decenoyl-[acp] => NAD + Decanoyl-ACP  (cytosol)

7. Decanoyl-[acyl-carrier protein]:malonyl-[acyl-carrier-protein] (rxn05348), EC 2.3.1.41, 2.3.1.85, 2.3.1.86, 2.3.1.179, 2.3.1.180
   H+ + Decanoyl-ACP + Malonyl-acyl-carrierprotein- => CO2 + 3-oxododecanoyl-acp + ACP  (cytosol)

8. (3R)-3-Hydroxydodecanoyl-[acyl-carrier-protein]:NADP+ oxidoreductase (rxn05340), EC 1.1.1.100, 2.3.1.85, 2.3.1.86
   NADPH + H+ + 3-oxododecanoyl-acp => NADP + D-3-Hydroxydodecanoyl-[acp]  (cytosol)

9. (3R)-3-Hydroxybutanoyl-[acyl-carrier-protein] hydro-lyase (rxn05331), EC 2.3.1.85, 2.3.1.86, 4.2.1.58, 4.2.1.60, 4.2.1.61
   D-3-Hydroxydodecanoyl-[acp] <=> H2O + (2E)-Dodecenoyl-[acp]  (cytosol)

10. Dodecanoyl-[acyl-carrier protein]:malonyl-CoA (rxn05324), EC 1.3.1.9, 2.3.1.86
   NADH + H+ + (2E)-Dodecenoyl-[acp] => NAD + Dodecanoyl-ACP  (cytosol)

11. dodecanoyl-[acyl-carrier-protein]:malonyl-[acyl-carrier-protein] (rxn05345), EC 2.3.1.41, 2.3.1.85, 2.3.1.86, 2.3.1.179, 2.3.1.180
   H+ + Dodecanoyl-ACP + Malonyl-acyl-carrierprotein- => CO2 + 3-oxotetradecanoyl-acp + ACP  (cytosol)

12. (3R)-3-Hydroxytetradecanoyl-[acyl-carrier-protein]:NADP+ (rxn05342), EC 1.1.1.100, 2.3.1.85, 2.3.1.86
   NADPH + H+ + 3-oxotetradecanoyl-acp => NADP + HMA  (cytosol)

13. (3R)-3-Hydroxypalmitoyl-[acyl-carrier-protein] hydro-lyase (rxn05335), EC 2.3.1.85, 2.3.1.86, 4.2.1.61
   HMA <=> H2O + (2E)-Tetradecenoyl-[acp]  (cytosol)

14. Tetradecanoyl-[acyl-carrier protein]:malonyl-CoA (rxn05323), EC 1.3.1.9, 2.3.1.86
   NADH + H+ + (2E)-Tetradecenoyl-[acp] => NAD + Myristoyl-ACP  (cytosol)

15. Tetradecanoyl-[acyl-carrier protein]:malonyl-[acyl-carrier-protein] (rxn05344), EC 2.3.1.41, 2.3.1.85, 2.3.1.86, 2.3.1.179, 2.3.1.180
   H+ + Myristoyl-ACP + Malonyl-acyl-carrierprotein- => CO2 + 3-oxohexadecanoyl-acp + ACP  (cytosol)

16. (3R)-3-Hydroxypalmitoyl-[acyl-carrier-protein]:NADP+ oxidoreductase (rxn05336), EC 1.1.1.100, 2.3.1.85, 2.3.1.86
   NADPH + H+ + 3-oxohexadecanoyl-acp => NADP + R-3-hydroxypalmitoyl-acyl-carrierprotein-  (cytosol)

17. (3R)-3-Hydroxypalmitoyl-[acyl-carrier-protein] hydro-lyase (rxn05332), EC 2.3.1.85, 2.3.1.86, 4.2.1.61
   R-3-hydroxypalmitoyl-acyl-carrierprotein- <=> H2O + (2E)-Hexadecenoyl-[acp]  (cytosol)

18. Hexadecanoyl-[acyl-carrier protein]:malonyl-CoA (rxn05328), EC 1.3.1.9, 2.3.1.86
   NADH + H+ + (2E)-Hexadecenoyl-[acp] => NAD + hexadecanoyl-acp  (cytosol)

19. Hexadecanoyl-[acyl-carrier protein:malonyl-CoA (rxn05354), EC 1.3.1.10, 2.3.1.85
   NADPH + H+ + (2E)-Hexadecenoyl-[acp] => NADP + hexadecanoyl-acp  (cytosol)

20. Tetradecanoyl-[acyl-carrier protein]:malonyl-CoA (rxn05351), EC 1.3.1.10, 2.3.1.85
   NADPH + H+ + (2E)-Tetradecenoyl-[acp] => NADP + Myristoyl-ACP  (cytosol)

21. Dodecanoyl-[acyl-carrier-protein] hydrolase (rxn06556), EC 3.1.2.21, 3.1.2.14
   H2O + Dodecanoyl-ACP => H+ + ddca + ACP  (cytosol)

22. Dodecanoyl-[acyl-carrier protein]: malonyl-CoA (rxn05355), EC 1.3.1.10, 2.3.1.85
   NADPH + H+ + (2E)-Dodecenoyl-[acp] => NADP + Dodecanoyl-ACP  (cytosol)

23. fatty-acyl-ACP hydrolase (rxn08433), EC 3.1.2.14, 3.1.2.-
   H2O + Decanoyl-ACP => H+ + Decanoate + ACP  (cytosol)

24. Decanoyl-[acyl-carrier protein]:malonyl-CoA (rxn05356), EC 1.3.1.10, 2.3.1.85
   NADPH + H+ + (2E)-Decenoyl-[acp] => NADP + Decanoyl-ACP  (cytosol)

25. butyryl-[acyl-carrier protein]:malonyl-[acyl-carrier-protein] (rxn05346), EC 2.3.1.41, 2.3.1.85, 2.3.1.86, 2.3.1.179, 2.3.1.180
   H+ + Butyryl-ACP + Malonyl-acyl-carrierprotein- => CO2 + 3-Oxohexanoyl-[acp] + ACP  (cytosol)

26. (3R)-3-Hydroxyhexanoyl-[acyl-carrier-protein]:NADP+ oxidoreductase (rxn05337), EC 1.1.1.100, 2.3.1.85, 2.3.1.86
   NADPH + H+ + 3-Oxohexanoyl-[acp] => NADP + D-3-Hydroxyhexanoyl-[acp]  (cytosol)

27. (3R)-3-Hydroxybutanoyl-[acyl-carrier-protein] hydro-lyase (rxn05330), EC 2.3.1.85, 2.3.1.86, 4.2.1.58
   D-3-Hydroxyhexanoyl-[acp] <=> H2O + (2E)-Hexenoyl-[acp]  (cytosol)

28. Hexanoyl-[acyl-carrier protein]:malonyl-CoA (rxn05326), EC 1.3.1.9, 2.3.1.86
   NADH + H+ + (2E)-Hexenoyl-[acp] => NAD + Hexanoyl-ACP  (cytosol)

29. hexanoyl-[acyl-carrier protein]:malonyl-[acyl-carrier-protein] (rxn05350), EC 2.3.1.41, 2.3.1.85, 2.3.1.86, 2.3.1.179, 2.3.1.180
   H+ + Hexanoyl-ACP + Malonyl-acyl-carrierprotein- => CO2 + 3-oxooctanoyl-acp + ACP  (cytosol)

30. (3R)-3-Hydroxyoctanoyl-[acyl-carrier-protein]:NADP+ oxidoreductase (rxn05341), EC 1.1.1.100, 2.3.1.85, 2.3.1.86
   NADPH + H+ + 3-oxooctanoyl-acp => NADP + (R)-3-Hydroxyoctanoyl-[acyl-carrier protein]  (cytosol)

31. (3R)-3-Hydroxybutanoyl-[acyl-carrier-protein] hydro-lyase (rxn05334), EC 2.3.1.85, 2.3.1.86, 4.2.1.58, 4.2.1.59, 4.2.1.61
   (R)-3-Hydroxyoctanoyl-[acyl-carrier protein] <=> H2O + (2E)-Octenoyl-[acp]  (cytosol)

32. Octanoyl-[acyl-carrier protein]:malonyl-CoA (rxn05325), EC 1.3.1.9, 2.3.1.86
   NADH + H+ + (2E)-Octenoyl-[acp] => NAD + Octanoyl-ACP  (cytosol)

33. fatty-acyl-ACP hydrolase (rxn08438), EC 3.1.2.14, 3.1.2.-
   H2O + Octanoyl-ACP => H+ + octanoate + ACP  (cytosol)

34. Octanoyl-[acyl-carrier protein]:malonyl-CoA (rxn05352), EC 1.3.1.10, 2.3.1.85
   NADPH + H+ + (2E)-Octenoyl-[acp] => NADP + Octanoyl-ACP  (cytosol)

35. Hexanoyl-[acyl-carrier protein]:oxoacyl- and enoyl-reducing and (rxn05357), EC 1.3.1.10, 2.3.1.85
   NADPH + H+ + (2E)-Hexenoyl-[acp] => NADP + Hexanoyl-ACP  (cytosol)

36. Acyl-[acyl-carrier-protein]:malonyl-[acyl-carrier-protein] (rxn05347), EC 2.3.1.41, 2.3.1.85, 2.3.1.86, 2.3.1.179, 2.3.1.180
   H+ + Malonyl-acyl-carrierprotein- + Acetyl-ACP => CO2 + Acetoacetyl-ACP + ACP  (cytosol)

37. (3R)-3-Hydroxybutanoyl-[acyl-carrier protein]:NADP+ oxidoreductase (rxn05339), EC 1.1.1.100, 2.3.1.85, 2.3.1.86
   NADP + (R)-3-Hydroxybutanoyl-[acyl-carrier protein] <=> NADPH + H+ + Acetoacetyl-ACP  (cytosol)

38. Palmitate:CoA ligase (AMP-forming) (rxn00947), EC 6.2.1.3
   ATP + CoA + H+ + Palmitate => PPi + AMP + Palmitoyl-CoA  (cytosol)

39. (3R)-3-Hydroxybutanoyl-[acyl-carrier-protein] hydro-lyase (rxn05329), EC 4.2.1.58
   (R)-3-Hydroxybutanoyl-[acyl-carrier protein] <=> H2O + But-2-enoyl-[acyl-carrier protein]  (cytosol)

40. Butyryl-[acyl-carrier protein]:malonyl-CoA (rxn05322), EC 1.3.1.9, 2.3.1.86
   NADH + H+ + But-2-enoyl-[acyl-carrier protein] => NAD + Butyryl-ACP  (cytosol)

41. Butyryl-[acyl-carrier protein]:malonyl-CoA (rxn05353), EC 1.3.1.10
   NADPH + H+ + But-2-enoyl-[acyl-carrier protein] => NADP + Butyryl-ACP  (cytosol)

42. Oleoyl-[acyl-carrier-protein] hydrolase (rxn06251), EC 3.1.2.14
   H2O + Octadecenoyl-ACP => H+ + Oleate + ACP  (cytosol)

43. 3oxoacyl-acp reductase (c18:0) (rxn07577), EC 1.1.1.100
   NADPH + H+ + 3-Oxostearoyl-[acp] => NADP + 3-Hydroxystearoyl-[acp]  (cytosol)

44. 3hydroxyacyl-acp dehydratase (c18:0) (rxn07578), EC 4.2.1.-
   H2O + (2E)-Octadecenoyl-[acp] => 3-Hydroxystearoyl-[acp]  (cytosol)

45. rxn07579, EC 1.3.1.-
   NADH + H+ + (2E)-Octadecenoyl-[acp] => NAD + Stearoyl-[acyl-carrier protein]  (cytosol)

46. fatty-acyl-ACP hydrolase (rxn09456), EC 3.1.2.14
   H2O + Octadecanoyl-ACP => H+ + ocdca + ACP  (cytosol)